blankName (saracardoso/Metabolic_Models): Blood group biosynthesis
Organism: Homo sapiens
49 reactions and 16 genes.

1. MAR08275, EC 2.4.1.206
   LacCer pool + UDP-N-acetylglucosamine → H+ + lc3Cer + UDP  (Golgi apparatus)
   Genes: B3GNT5 Closed in the default model.

2. MAR08276, EC 2.4.1.-
   lc3Cer + UDP-galactose → H+ + lc4Cer + UDP  (Golgi apparatus)
   Genes: B3GALT5 Closed in the default model.

3. MAR08262, EC 2.4.1.69
   GDP-L-fucose + lc4Cer → GDP + H+ + type I H glycolipid  (Golgi apparatus)
   Genes: FUT1 or FUT2 Closed in the default model.

4. MAR08263
   type I H glycolipid + UDP-N-acetyl-D-galactosamine → H+ + type I A glycolipid + UDP  (Golgi apparatus)
   Genes: ABO Closed in the default model.

5. MAR08264, EC 2.4.1.65
   GDP-L-fucose + type I A glycolipid → fucacgalfucgalacglcgalgluside heparan sulfate + GDP + H+  (Golgi apparatus)
   Genes: FUT5 or FUT6 or FUT3 Closed in the default model.

6. MAR08267, EC 2.4.1.40
   type I H glycolipid + UDP-galactose → H+ + type I B glycolipid + UDP  (Golgi apparatus)
   Genes: ABO Closed in the default model.

7. MAR08268, EC 2.4.1.65
   GDP-L-fucose + type I B glycolipid → fucgalfucgalacglcgalgluside heparan sulfate + GDP + H+  (Golgi apparatus)
   Genes: FUT5 or FUT6 or FUT3 Closed in the default model.

8. MAR08271, EC 2.4.1.65
   GDP-L-fucose + type I H glycolipid → GDP + glycolipid + H+  (Golgi apparatus)
   Genes: FUT5 or FUT6 or FUT3 Closed in the default model.

9. Fucosyltransferase 3 (Galactoside 3 (4)-L-Fucosyltransferase, Lewis Blood Group Included) 1 (MAR01118), EC 2.4.1.65
   GDP-L-fucose + type I H glycolipid → GDP + H+ + Leb Glycolipid  (Golgi apparatus)
   Genes: FUT3
   Evidence: PMID 12424536, 12493760, 1977660 Closed in the default model.

10. MAR08318, EC 2.4.99.6
   CMP-N-acetylneuraminate + lc4Cer → acngalacglcgalgluside heparan sulfate + CMP + H+  (Golgi apparatus)
   Genes: ST3GAL4 or ST3GAL3 Closed in the default model.

11. MAR08319
   acngalacglcgalgluside heparan sulfate + GDP-L-fucose → GDP + H+ + IV3Neu5Ac,III4Fuc-Lc4Cer  (Golgi apparatus)
   Genes: FUT3 Closed in the default model.

12. MAR08277, EC 2.4.1.-
   lc3Cer + UDP-galactose → H+ + lactoneotetraosylceramide + UDP  (Golgi apparatus)
   Genes: B3GNT3 Closed in the default model.

13. MAR08278, EC 2.4.1.-
   lactoneotetraosylceramide + UDP-N-acetylglucosamine → H+ + nLc5Cer + UDP  (Golgi apparatus)
   Genes: B3GNT2 Closed in the default model.

14. MAR08279, EC 2.4.1.-
   nLc5Cer [Golgi apparatus] + UDP-galactose [Golgi apparatus] → H+ [Golgi apparatus] + nLc6Cer [cytosol] + UDP [Golgi apparatus]
   Genes: B3GNT3 Closed in the default model.

15. UDP-GlcNac:Betagal Beta-1, 3-N-Acetylglucosaminyltransferase 3, Golgi Apparatus (MAR00081)
   nLc5Cer + UDP-galactose → H+ + nLc6Cer + UDP  (Golgi apparatus)
   Genes: B3GNT3
   Evidence: PMID 10072769 Closed in the default model.

16. MAR08291, EC 2.4.1.69
   GDP-L-fucose + nLc6Cer → GDP + H+ + VI2Fuc-nLc6  (Golgi apparatus)
   Genes: FUT1 or FUT2 Closed in the default model.

17. MAR08292, EC 2.4.1.40
   UDP-N-acetyl-D-galactosamine + VI2Fuc-nLc6 → acgalfucgalacglcgal14acglcgalgluside heparan sulfate + H+ + UDP  (Golgi apparatus)
   Genes: ABO Closed in the default model.

18. MAR08293, EC 2.4.1.-
   acgalfucgalacglcgal14acglcgalgluside heparan sulfate + UDP-galactose → galacgalfucgalacglcgal14acglcgalgluside heparan sulfate + H+ + UDP  (Golgi apparatus)
   Genes: B3GNT3 Closed in the default model.

19. MAR08294, EC 2.4.1.69
   galacgalfucgalacglcgal14acglcgalgluside heparan sulfate + GDP-L-fucose → fucgalacgalfucgalacglcgal14acglcgalgluside heparan sulfate + GDP + H+  (Golgi apparatus)
   Genes: FUT1 or FUT2 Closed in the default model.

20. MAR08295, EC 2.4.1.40
   fucgalacgalfucgalacglcgal14acglcgalgluside heparan sulfate + UDP-N-acetyl-D-galactosamine → H+ + type IIIAb + UDP  (Golgi apparatus)
   Genes: ABO Closed in the default model.

21. MAR08298, EC 2.4.1.40
   UDP-galactose + VI2Fuc-nLc6 → galfucgalacglcgal14acglcgalgluside heparan sulfate + H+ + UDP  (Golgi apparatus)
   Genes: ABO Closed in the default model.

22. MAR08330, EC 2.4.1.-
   GDP-L-fucose + VI2Fuc-nLc6 → fucfucgalacglcgal14acglcgalgluside heparan sulfate + GDP + H+  (Golgi apparatus)
   Genes: FUT9 Closed in the default model.

23. MAR08331, EC 2.4.1.-
   fucfucgalacglcgal14acglcgalgluside heparan sulfate + GDP-L-fucose → fucfucfucgalacglcgal14acglcgalgluside heparan sulfate + GDP + H+  (Golgi apparatus)
   Genes: FUT9 Closed in the default model.

24. MAR08305
   nLc6Cer + UDP-N-acetylglucosamine → H+ + nLc7Cer + UDP  (Golgi apparatus)
   Genes: B3GNT2 Closed in the default model.

25. MAR08306, EC 2.4.1.-
   nLc7Cer + UDP-galactose → H+ + nLc8Cer + UDP  (Golgi apparatus)
   Genes: B3GNT3 Closed in the default model.

26. MAR08307, EC 2.4.1.-
   GDP-L-fucose + nLc8Cer → fucgalacglc13galacglcgal14acglcgalgluside heparan sulfate + GDP + H+  (Golgi apparatus)
   Genes: FUT9 Closed in the default model.

27. MAR08308, EC 2.4.1.-
   fucgalacglc13galacglcgal14acglcgalgluside heparan sulfate + GDP-L-fucose → fucfucgalacglc13galacglcgal14acglcgalgluside heparan sulfate + GDP + H+  (Golgi apparatus)
   Genes: FUT9 Closed in the default model.

28. MAR08309, EC 2.4.1.-
   fucfucgalacglc13galacglcgal14acglcgalgluside heparan sulfate + GDP-L-fucose → fucfucfucgalacglc13galacglcgal14acglcgalgluside heparan sulfate + GDP + H+  (Golgi apparatus)
   Genes: FUT9 Closed in the default model.

29. MAR08316, EC 2.4.1.150
   nLc6Cer + UDP-N-acetylglucosamine → G00077 + H+ + UDP  (Golgi apparatus)
   Genes: GCNT2 Closed in the default model.

30. MAR08317, EC 2.4.1.-
   G00077 [Golgi apparatus] + UDP-galactose [Golgi apparatus] → H+ [cytosol] + iso-nLc8Cer [cytosol] + UDP [Golgi apparatus]
   Genes: B3GNT3 Closed in the default model.

31. UDP-GlcNac:Betagal Beta-1, 3-N-Acetylglucosaminyltransferase 3, Golgi Apparatus (MAR00082)
   G00077 + UDP-galactose → H+ + UDP + I-Antigen  (Golgi apparatus)
   Genes: B3GNT3
   Evidence: PMID 10072769 Closed in the default model.

32. Galactoside 2-Alpha-L-Fucosyltransferase 1 (MAR01083), EC 2.4.1.69
   2 GDP-L-fucose + I-Antigen → fucfucgalacglcgalacglcgal14acglcgalgluside heparan sulfate + 2 GDP + 2 H+  (Golgi apparatus)
   Genes: FUT1
   Evidence: PMID 2118655 Closed in the default model.

33. MAR08302, EC 2.4.1.40
   fucfucgalacglcgalacglcgal14acglcgalgluside heparan sulfate + 2 UDP-galactose → galgalfucfucgalacglcgalacglcgal14acglcgalgluside heparan sulfate + 2 H+ + 2 UDP  (Golgi apparatus)
   Genes: ABO Closed in the default model.

34. MAR08332, EC 2.4.1.-
   GDP-L-fucose + nLc6Cer → GDP + H+ + V3Fuc-nLc6Cer  (Golgi apparatus)
   Genes: FUT9 Closed in the default model.

35. MAR08333, EC 2.4.1.-
   GDP-L-fucose + V3Fuc-nLc6Cer → fucfuc132galacglcgal14acglcgalgluside heparan sulfate + GDP + H+  (Golgi apparatus)
   Genes: FUT9 Closed in the default model.

36. MAR08334, EC 2.4.1.-
   GDP-L-fucose + nLc6Cer → GDP + H+ + III3Fuc-nLc6Cer  (Golgi apparatus)
   Genes: FUT9 Closed in the default model.

37. MAR08337, EC 2.4.99.10
   CMP-N-acetylneuraminate + nLc6Cer → CMP + H+ + VI3NeuAc-nLc6Cer  (Golgi apparatus)
   Genes: ST3GAL6 Closed in the default model.

38. MAR08280, EC 2.4.1.69
   GDP-L-fucose + lactoneotetraosylceramide → GDP + H+ + type II H glycolipid  (Golgi apparatus)
   Genes: FUT1 or FUT2 Closed in the default model.

39. MAR08281, EC 2.4.1.40
   type II H glycolipid + UDP-galactose → galfuc12gal14acglcgalgluside heparan sulfate + H+ + UDP  (Golgi apparatus)
   Genes: ABO Closed in the default model.

40. MAR08284, EC 2.4.1.40
   type II H glycolipid + UDP-N-acetyl-D-galactosamine → acgalfuc12gal14acglcgalgluside heparan sulfate + H+ + UDP  (Golgi apparatus)
   Genes: ABO Closed in the default model.

41. MAR08285, EC 2.4.1.-
   acgalfuc12gal14acglcgalgluside heparan sulfate + UDP-galactose → galacgalfuc12gal14acglcgalgluside heparan sulfate + H+ + UDP  (Golgi apparatus)
   Genes: B3GNT3 Closed in the default model.

42. MAR08286, EC 2.4.1.69
   galacgalfuc12gal14acglcgalgluside heparan sulfate + GDP-L-fucose → GDP + H+ + type III H glycolipid  (Golgi apparatus)
   Genes: FUT1 or FUT2 Closed in the default model.

43. MAR08288, EC 2.4.1.40
   type III H glycolipid + UDP-N-acetyl-D-galactosamine → H+ + type III A glycolipid + UDP  (Golgi apparatus)
   Genes: ABO Closed in the default model.

44. MAR08287, EC 2.4.1.-
   GDP-L-fucose + type II H glycolipid → GDP + glycolipid + H+  (Golgi apparatus)
   Genes: FUT9 Closed in the default model.

45. Alpha- (1, 3)-Fucosyltransferase (MAR01141), EC 2.4.1.152
   GDP-L-fucose + type II H glycolipid → GDP + H+ + Ley Glycolipid  (Golgi apparatus)
   Genes: FUT9
   Evidence: PMID 10386598 Closed in the default model.

46. MAR08322, EC 2.4.1.-
   GDP-L-fucose + lactoneotetraosylceramide → GDP + H+ + lacto-N-fucopentaosyl-III-ceramide  (Golgi apparatus)
   Genes: FUT9 Closed in the default model.

47. MAR08325, EC 2.4.99.10
   CMP-N-acetylneuraminate + lactoneotetraosylceramide → CMP + H+ + sialyl-3-paragloboside  (Golgi apparatus)
   Genes: ST3GAL6 Closed in the default model.

48. MAR08326, EC 2.4.1.-
   GDP-L-fucose + sialyl-3-paragloboside → GDP + H+ + IV3NeuAc,III3Fuc-nLc4Cer  (Golgi apparatus)
   Genes: FUT9 Closed in the default model.

49. MAR08327, EC 2.4.99.-
   CMP-N-acetylneuraminate + sialyl-3-paragloboside → 3,8-LD1 + CMP + H+  (Golgi apparatus)
   Genes: ST8SIA5 Closed in the default model.